# Metabolic pathways - Ancylobacter polymorphus (part 3 of 8)
KEGG pathway apol01100
Organism: Ancylobacter polymorphus (Prokaryotes > Bacteria > Alphaproteobacteria > Ancylobacter)
Derived from the reference map by orthology, which does not show that the pathway is active here.

Lipoic acid biosynthesis, plants and bacteria, octanoyl-ACP => dihydrolipoyl-E2/H (module M00881, complete in this genome)
2. [Lipoyl-carrier protein E2]-N6-octanoyl-L-lysine <=> Enzyme N6-(dihydrolipoyl)lysine. [Lipoyl-carrier protein E2]-N6-octanoyl-L-lysine + [Fe-S] cluster scaffold protein carrying a [4Fe-4S]2+ cluster + 2 S-Adenosyl-L-methionine + 2 Reduced [2Fe-2S] ferredoxin + 8 H+ <=> Enzyme N6-(dihydrolipoyl)lysine + [Fe-S] cluster scaffold protein + 2 Hydrogen sulfide + 4 Fe2+ + 2 L-Methionine + 2 5'-Deoxyadenosine + 2 Oxidized [2Fe-2S] ferredoxin (R12423, EC 2.8.1.8). Catalysed by lipoyl synthase: lipA (K9D25_15205).
3. From the substrate of step 1: Octanoyl-[acp] <=> [Glycine cleavage system H]-N6-octanoyl-L-lysine. Octanoyl-[acp] + Glycine cleavage system H <=> [Glycine cleavage system H]-N6-octanoyl-L-lysine + Acyl-carrier protein (R12428, EC 2.3.1.181). Catalysed by lipoyl(octanoyl) transferase: lipB.
4. [Glycine cleavage system H]-N6-octanoyl-L-lysine <=> Dihydrolipoylprotein. [Glycine cleavage system H]-N6-octanoyl-L-lysine + [Fe-S] cluster scaffold protein carrying a [4Fe-4S]2+ cluster + 2 S-Adenosyl-L-methionine + 2 Reduced [2Fe-2S] ferredoxin + 8 H+ <=> Dihydrolipoylprotein + [Fe-S] cluster scaffold protein + 2 Hydrogen sulfide + 4 Fe2+ + 2 L-Methionine + 2 5'-Deoxyadenosine + 2 Oxidized [2Fe-2S] ferredoxin (R12424, EC 2.8.1.8). Catalysed by lipoyl synthase: lipA.

Ectoine degradation, ectoine => aspartate (module M00919, complete in this genome)
1. Ectoine <=> N(alpha)-Acetyl-L-2,4-diaminobutyrate. Ectoine + H2O <=> N(alpha)-Acetyl-L-2,4-diaminobutyrate (R09800, EC 3.5.4.44). Catalysed by ectoine hydrolase: doeA (K9D25_11765).
2. N(alpha)-Acetyl-L-2,4-diaminobutyrate <=> L-2,4-Diaminobutanoate. N(alpha)-Acetyl-L-2,4-diaminobutyrate + H2O <=> L-2,4-Diaminobutanoate + Acetate (R09801, EC 3.5.1.125). Catalysed by N2-acetyl-L-2,4-diaminobutanoate deacetylase: doeB (K9D25_11760).
3. L-2,4-Diaminobutanoate <=> L-Aspartate 4-semialdehyde. L-Glutamate + L-Aspartate 4-semialdehyde <=> 2-Oxoglutarate + L-2,4-Diaminobutanoate (R06977, EC 2.6.1.76). Catalysed by L-2,4-diaminobutyrate transaminase: K9D25_11730.
4. L-Aspartate 4-semialdehyde <=> L-Aspartate. L-Aspartate 4-semialdehyde + NAD+ + H2O <=> L-Aspartate + NADH + H+ (R09805, EC 1.2.1.-). Catalysed by aspartate-semialdehyde dehydrogenase: K9D25_11735.

Serine biosynthesis, glycerate-3P => serine (module M00020, complete in this genome)
1. 3-Phospho-D-glycerate <=> 3-Phosphonooxypyruvate. 3-Phospho-D-glycerate + NAD+ <=> 3-Phosphonooxypyruvate + NADH + H+ (R01513, EC 1.1.1.95). Catalysed by D-3-phosphoglycerate dehydrogenase / 2-oxoglutarate reductase: K9D25_04100, serA (K9D25_10210).
2. 3-Phosphonooxypyruvate <=> O-Phospho-L-serine. O-Phospho-L-serine + 2-Oxoglutarate <=> 3-Phosphonooxypyruvate + L-Glutamate (R04173, EC 2.6.1.52). Catalysed by phosphoserine aminotransferase: K9D25_10205.
3. O-Phospho-L-serine <=> L-Serine. O-Phospho-L-serine + H2O <=> L-Serine + Orthophosphate (R00582, EC 3.1.3.3). Catalysed by phosphoserine phosphatase: serB (K9D25_09345).

Proline biosynthesis, glutamate => proline (module M00015, complete in this genome)
1. L-Glutamate <=> L-Glutamyl 5-phosphate. ATP + L-Glutamate <=> ADP + L-Glutamyl 5-phosphate (R00239, EC 2.7.2.11). Catalysed by glutamate 5-kinase: proB (K9D25_07085).
2. L-Glutamyl 5-phosphate <=> L-Glutamate 5-semialdehyde. L-Glutamate 5-semialdehyde + Orthophosphate + NADP+ <=> L-Glutamyl 5-phosphate + NADPH + H+ (R03313, EC 1.2.1.41). Catalysed by glutamate-5-semialdehyde dehydrogenase: K9D25_07405.
3. L-Glutamate 5-semialdehyde <=> (S)-1-Pyrroline-5-carboxylate. L-Glutamate 5-semialdehyde <=> (S)-1-Pyrroline-5-carboxylate + H2O (R03314). Non-enzymatic.
4. (S)-1-Pyrroline-5-carboxylate <=> L-Proline. L-Proline + NADP+ <=> (S)-1-Pyrroline-5-carboxylate + NADPH + H+ (R01251, EC 1.5.1.2). Catalysed by pyrroline-5-carboxylate reductase: proC (K9D25_12690).

Propanoyl-CoA metabolism, propanoyl-CoA => succinyl-CoA (module M00741, complete in this genome)
1. Propanoyl-CoA <=> (S)-Methylmalonyl-CoA. ATP + Propanoyl-CoA + HCO3- <=> ADP + Orthophosphate + (S)-Methylmalonyl-CoA (R01859, EC 6.4.1.3). Catalysed by propionyl-CoA carboxylase alpha subunit: K9D25_00555; propionyl-CoA carboxylase beta subunit: K9D25_00550.
2. (S)-Methylmalonyl-CoA <=> (R)-Methylmalonyl-CoA. (R)-Methylmalonyl-CoA <=> (S)-Methylmalonyl-CoA (R02765, EC 5.1.99.1). Catalysed by methylmalonyl-CoA/ethylmalonyl-CoA epimerase: mce (K9D25_14935).
3. (R)-Methylmalonyl-CoA <=> Succinyl-CoA (R00833, EC 5.4.99.2). Catalysed by methylmalonyl-CoA mutase: K9D25_00560, scpA (K9D25_00570).

Betaine biosynthesis, choline => betaine (module M00555, complete in this genome)
1. Choline <=> Betaine aldehyde. Choline + Acceptor <=> Betaine aldehyde + Reduced acceptor (R01025, EC 1.1.99.1). Catalysed by choline dehydrogenase: betA (K9D25_09795).
2. Betaine aldehyde <=> Betaine. Betaine aldehyde + NAD+ + H2O <=> Betaine + NADH + 2 H+ (R02565, EC 1.2.1.8). Catalysed by betaine-aldehyde dehydrogenase: betB (K9D25_09790). Alternatively: Betaine aldehyde + NADP+ + H2O <=> Betaine + NADPH + 2 H+ (R02566, EC 1.2.1.8). Catalysed by betaine-aldehyde dehydrogenase: betB.

Phosphatidylcholine (PC) biosynthesis, PE => PC (module M00091, complete in this genome)
1. Phosphatidylethanolamine <=> Phosphatidyl-N-methylethanolamine. S-Adenosyl-L-methionine + Phosphatidylethanolamine <=> S-Adenosyl-L-homocysteine + Phosphatidyl-N-methylethanolamine (R02056, EC 2.1.1.17). Catalysed by phosphatidylethanolamine/phosphatidyl-N-methylethanolamine N-methyltransferase: K9D25_04730, K9D25_12480.
2. Phosphatidyl-N-methylethanolamine <=> Phosphatidyl-N-dimethylethanolamine. S-Adenosyl-L-methionine + Phosphatidyl-N-methylethanolamine <=> S-Adenosyl-L-homocysteine + Phosphatidyl-N-dimethylethanolamine (R03424, EC 2.1.1.71). Catalysed by phosphatidylethanolamine/phosphatidyl-N-methylethanolamine N-methyltransferase: K9D25_04730, K9D25_12480.
3. Phosphatidyl-N-dimethylethanolamine <=> Phosphatidylcholine. S-Adenosyl-L-methionine + Phosphatidyl-N-dimethylethanolamine <=> S-Adenosyl-L-homocysteine + Phosphatidylcholine (R01320, EC 2.1.1.71). Catalysed by phosphatidylethanolamine/phosphatidyl-N-methylethanolamine N-methyltransferase: K9D25_04730, K9D25_12480.

Phosphatidylethanolamine (PE) biosynthesis, PA => PS => PE (module M00093, complete in this genome)
1. Phosphatidate <=> CDP-diacylglycerol. CTP + Phosphatidate <=> Diphosphate + CDP-diacylglycerol (R01799, EC 2.7.7.41). Catalysed by phosphatidate cytidylyltransferase: K9D25_14995.
2. CDP-diacylglycerol <=> Phosphatidylserine. CDP-diacylglycerol + L-Serine <=> CMP + Phosphatidylserine (R01800, EC 2.7.8.8). Catalysed by CDP-diacylglycerol---serine O-phosphatidyltransferase: pssA (K9D25_19350).
3. Phosphatidylserine <=> Phosphatidylethanolamine. Phosphatidylserine <=> Phosphatidylethanolamine + CO2 (R02055, EC 4.1.1.65). Catalysed by phosphatidylserine decarboxylase: K9D25_19355.

Arginine biosynthesis, ornithine => arginine (module M00844, complete in this genome)
1. Carbamoyl phosphate + L-Ornithine <=> L-Citrulline. Carbamoyl phosphate + L-Ornithine <=> Orthophosphate + L-Citrulline (R01398, EC 2.1.3.3). Catalysed by ornithine carbamoyltransferase: argF (K9D25_02715).
2. L-Citrulline + L-Aspartate <=> N-(L-Arginino)succinate. ATP + L-Citrulline + L-Aspartate <=> AMP + Diphosphate + N-(L-Arginino)succinate (R01954, EC 6.3.4.5). Catalysed by argininosuccinate synthase: K9D25_07815.
3. N-(L-Arginino)succinate <=> L-Arginine + Fumarate. N-(L-Arginino)succinate <=> Fumarate + L-Arginine (R01086, EC 4.3.2.1). Catalysed by argininosuccinate lyase: argH (K9D25_07340).

GDP-Man biosynthesis, Fru-6P => GDP-Man (module M01000, complete in this genome)
1. D-Fructose 6-phosphate <=> D-Mannose 6-phosphate. D-Mannose 6-phosphate <=> D-Fructose 6-phosphate (R00772, EC 5.3.1.8). Catalysed by mannose-1-phosphate guanylyltransferase / mannose-6-phosphate isomerase: K9D25_06850.
2. D-Mannose 6-phosphate <=> D-Mannose 1-phosphate (R01818, EC 5.4.2.8). Catalysed by phosphomannomutase: K9D25_06845.
3. D-Mannose 1-phosphate <=> GDP-mannose. GTP + D-Mannose 1-phosphate <=> Diphosphate + GDP-mannose (R00885, EC 2.7.7.13). Catalysed by mannose-1-phosphate guanylyltransferase / mannose-6-phosphate isomerase: K9D25_06850.

Cysteine biosynthesis, serine => cysteine (module M00021, complete in this genome)
1. L-Serine <=> O-Acetyl-L-serine. L-Serine + Acetyl-CoA <=> O-Acetyl-L-serine + CoA (R00586, EC 2.3.1.30). Catalysed by serine O-acetyltransferase: cysE (K9D25_14400).
2. O-Acetyl-L-serine + Hydrogen sulfide <=> L-Cysteine. O-Acetyl-L-serine + Hydrogen sulfide <=> L-Cysteine + Acetate (R00897, EC 2.5.1.47). Catalysed by cysteine synthase: cysK (K9D25_11465), K9D25_17895.

Glutathione biosynthesis, glutamate => glutathione (module M00118, complete in this genome)
1. L-Glutamate <=> gamma-L-Glutamyl-L-cysteine. ATP + L-Glutamate + L-Cysteine <=> ADP + Orthophosphate + gamma-L-Glutamyl-L-cysteine (R00894, EC 6.3.2.2). Catalysed by glutamate---cysteine ligase: K9D25_01425; glutamate---cysteine ligase / carboxylate-amine ligase: K9D25_01420.
2. gamma-L-Glutamyl-L-cysteine <=> Glutathione. ATP + gamma-L-Glutamyl-L-cysteine + Glycine <=> ADP + Orthophosphate + Glutathione (R00497, EC 6.3.2.3). Catalysed by glutathione synthase: gshB (K9D25_05680).

Phosphate acetyltransferase-acetate kinase pathway, acetyl-CoA => acetate (module M00579, complete in this genome)
1. Acetyl-CoA <=> Acetyl phosphate. Acetyl-CoA + Orthophosphate <=> CoA + Acetyl phosphate (R00230, EC 2.3.1.8). Catalysed by phosphate acetyltransferase: K9D25_13810.
2. Acetyl phosphate <=> Acetate. ATP + Acetate <=> ADP + Acetyl phosphate (R00315, EC 2.7.2.1). Catalysed by acetate kinase: K9D25_13805.

CAM (Crassulacean acid metabolism), light (module M00169, complete in this genome)
1. (S)-Malate <=> Pyruvate + CO2. (S)-Malate + NADP+ <=> Pyruvate + CO2 + NADPH + H+ (R00216, EC 1.1.1.40). Catalysed by malate dehydrogenase (oxaloacetate-decarboxylating)(NADP+): K9D25_00225, K9D25_18565.
2. Pyruvate <=> Phosphoenolpyruvate. ATP + Pyruvate + Orthophosphate <=> AMP + Phosphoenolpyruvate + Diphosphate (R00206, EC 2.7.9.1). Catalysed by pyruvate, orthophosphate dikinase: ppdK (K9D25_04800).

Proline degradation, proline => glutamate (module M00970, complete in this genome)
1. L-Proline <=> (S)-1-Pyrroline-5-carboxylate. L-Proline + Quinone <=> (S)-1-Pyrroline-5-carboxylate + Hydroquinone (R01253, EC 1.5.5.2). Catalysed by RHH-type transcriptional regulator, proline utilization regulon repressor / proline dehydrogenase / delta 1-pyrroline-5-carboxylate dehydrogenase: putA (K9D25_14350).
2. (S)-1-Pyrroline-5-carboxylate <=> L-Glutamate 5-semialdehyde. L-Glutamate 5-semialdehyde <=> (S)-1-Pyrroline-5-carboxylate + H2O (R03314). Non-enzymatic.
3. L-Glutamate 5-semialdehyde <=> L-Glutamate. L-Glutamate 5-semialdehyde + NADP+ + H2O <=> L-Glutamate + NADPH + H+ (R13148, EC 1.2.1.88). Catalysed by RHH-type transcriptional regulator, proline utilization regulon repressor / proline dehydrogenase / delta 1-pyrroline-5-carboxylate dehydrogenase: putA.

UDP-GlcA/GalA biosynthesis, UDP-Glc => UDP-GlcA => UDP-GalA (module M00999, complete in this genome)
1. UDP-glucose <=> UDP-glucuronate. UDP-glucose + H2O + 2 NAD+ <=> UDP-glucuronate + 2 NADH + 2 H+ (R00286, EC 1.1.1.22). Catalysed by UDPglucose 6-dehydrogenase: K9D25_07910.
2. UDP-glucuronate <=> UDP-D-galacturonate (R01385, EC 5.1.3.6). Catalysed by UDP-glucuronate 4-epimerase: K9D25_08880.

Cobalamin biosynthesis, aerobic, uroporphyrinogen III => precorrin 2 => cobyrinate a,c-diamide (module M00925, partly present)
1. Uroporphyrinogen III <=> Precorrin 2. 2 S-Adenosyl-L-methionine + Uroporphyrinogen III <=> 2 S-Adenosyl-L-homocysteine + Precorrin 2 (R03194, EC 2.1.1.107). Catalysed by uroporphyrin-III C-methyltransferase / precorrin-2 dehydrogenase / sirohydrochlorin ferrochelatase: cysG (K9D25_03300).
2. Precorrin 2 <=> Precorrin 3A. S-Adenosyl-L-methionine + Precorrin 2 <=> S-Adenosyl-L-homocysteine + Precorrin 3A + H+ (R03948, EC 2.1.1.130). Catalysed by precorrin-2/cobalt-factor-2 C20-methyltransferase: K9D25_12175.
3. Precorrin 3A <=> Precorrin 3B. Precorrin 3A + Oxygen + NADH + H+ <=> Precorrin 3B + NAD+ + H2O (R05217, EC 1.14.13.83). Catalysed by precorrin-3B synthase: cobG (K9D25_12165).
4. Precorrin 3B <=> Precorrin 4. S-Adenosyl-L-methionine + Precorrin 3B <=> S-Adenosyl-L-homocysteine + Precorrin 4 (R05180, EC 2.1.1.131). Catalysed by precorrin-3B C17-methyltransferase / cobalt-factor III methyltransferase: K9D25_12180.
5. Precorrin 4 <=> Precorrin 5. S-Adenosyl-L-methionine + Precorrin 4 <=> S-Adenosyl-L-homocysteine + Precorrin 5 (R05181, EC 2.1.1.133). Catalysed by precorrin-4/cobalt-precorrin-4 C11-methyltransferase: cobM (K9D25_12200).
6. Precorrin 5 <=> Precorrin 6X. Precorrin 6X + Acetate + S-Adenosyl-L-homocysteine <=> Precorrin 5 + S-Adenosyl-L-methionine + H2O (R05219, EC 2.1.1.152). Catalysed by precorrin-6A synthase: cobF (K9D25_05560).
7. Precorrin 6X <=> Precorrin 6Y. Precorrin 6Y + NADP+ <=> Precorrin 6X + NADPH + H+ (R05150, EC 1.3.1.54). Catalysed by precorrin-6A/cobalt-precorrin-6A reductase: K9D25_12185.
8. Precorrin 6Y <=> Precorrin 8X. 2 S-Adenosyl-L-methionine + Precorrin 6Y <=> 2 S-Adenosyl-L-homocysteine + Precorrin 8X + CO2 (R05149, EC 2.1.1.132). Catalysed by precorrin-6B C5,15-methyltransferase / cobalt-precorrin-6B C5,C15-methyltransferase: cbiE (K9D25_12190).
9. Precorrin 8X <=> Hydrogenobyrinate (R05177, EC 5.4.99.61). Catalysed by precorrin-8X/cobalt-precorrin-8 methylmutase: K9D25_12170.
10. Hydrogenobyrinate <=> Hydrogenobyrinate a,c diamide. Hydrogenobyrinate + 2 L-Glutamine + 2 ATP + 2 H2O <=> Hydrogenobyrinate a,c diamide + 2 Orthophosphate + 2 L-Glutamate + 2 ADP (R05224, EC 6.3.5.9). Catalysed by cobyrinic acid a,c-diamide synthase: K9D25_12205.
11. Hydrogenobyrinate a,c diamide <=> Cob(II)yrinate a,c diamide. Hydrogenobyrinate a,c diamide + Cobalt ion + ATP + H2O <=> Cob(II)yrinate a,c diamide + Orthophosphate + ADP + H+ (R05227, EC 6.6.1.2). Catalysed by cobaltochelatase CobN: cobN (K9D25_12160); cobaltochelatase CobS: cobS (K9D25_10645); cobaltochelatase CobT: cobT (K9D25_10640).

Cobalamin biosynthesis, anaerobic, uroporphyrinogen III => sirohydrochlorin => cobyrinate a,c-diamide (module M00924, partly present)
1. Uroporphyrinogen III <=> Precorrin 2. Reaction R03194 (cysG), as in step 1 of module M00925.
2. Precorrin 2 <=> Sirohydrochlorin. Precorrin 2 + NAD+ <=> Sirohydrochlorin + NADH + H+ (R03947, EC 1.3.1.76). Catalysed by uroporphyrin-III C-methyltransferase / precorrin-2 dehydrogenase / sirohydrochlorin ferrochelatase: cysG.
3. Sirohydrochlorin <=> Cobalt-sirohydrochlorin. Reaction R05807. No gene is listed for this step.
4. Cobalt-sirohydrochlorin <=> Cobalt-factor III. Cobalt-sirohydrochlorin + S-Adenosyl-L-methionine <=> Cobalt-factor III + S-Adenosyl-L-homocysteine (R05808, EC 2.1.1.151). Catalysed by precorrin-2/cobalt-factor-2 C20-methyltransferase: K9D25_12175.
5. Cobalt-factor III <=> Cobalt-precorrin 4. S-Adenosyl-L-methionine + Cobalt-factor III + Reduced acceptor <=> S-Adenosyl-L-homocysteine + Cobalt-precorrin 4 + Acceptor (R11580, EC 2.1.1.272). Catalysed by precorrin-3B C17-methyltransferase / cobalt-factor III methyltransferase: K9D25_12180.
6. Cobalt-precorrin 4 <=> Cobalt-precorrin 5A. Cobalt-precorrin 4 + S-Adenosyl-L-methionine <=> Cobalt-precorrin 5A + S-Adenosyl-L-homocysteine (R05810, EC 2.1.1.271). Catalysed by precorrin-4/cobalt-precorrin-4 C11-methyltransferase: cobM.
7. Cobalt-precorrin 5A <=> Cobalt-precorrin 5B. Cobalt-precorrin 5A + H2O <=> Cobalt-precorrin 5B + Acetaldehyde (R07772, EC 3.7.1.12). Catalysed by cobalt-precorrin 5A hydrolase: K9D25_12195.
8. Cobalt-precorrin 5B <=> Cobalt-precorrin 6. Reaction R07773. No gene is listed for this step.
9. Cobalt-precorrin 6 <=> Cobalt-dihydro-precorrin 6. Cobalt-precorrin 6 + NADH + H+ <=> Cobalt-dihydro-precorrin 6 + NAD+ (R05812, EC 1.3.1.106). Catalysed by precorrin-6A/cobalt-precorrin-6A reductase: K9D25_12185.
10. Cobalt-dihydro-precorrin 6 <=> Cobalt-precorrin 7. Cobalt-dihydro-precorrin 6 + S-Adenosyl-L-methionine <=> Cobalt-precorrin 7 + S-Adenosyl-L-homocysteine + CO2 (R07774, EC 2.1.1.196). Catalysed by precorrin-6B C5,15-methyltransferase / cobalt-precorrin-6B C5,C15-methyltransferase: cbiE.
11. Cobalt-precorrin 7 <=> Cobalt-precorrin 8. Cobalt-precorrin 7 + S-Adenosyl-L-methionine <=> Cobalt-precorrin 8 + S-Adenosyl-L-homocysteine (R07775, EC 2.1.1.289). Catalysed by precorrin-6B C5,15-methyltransferase / cobalt-precorrin-6B C5,C15-methyltransferase: cbiE.
12. Cobalt-precorrin 8 <=> Cobyrinate (R05814, EC 5.4.99.60). Catalysed by precorrin-8X/cobalt-precorrin-8 methylmutase: K9D25_12170.
13. Cobyrinate <=> Cob(II)yrinate a,c diamide. Cobyrinate + 2 L-Glutamine + 2 ATP + 2 H2O <=> Cob(II)yrinate a,c diamide + 2 L-Glutamate + 2 ADP + 2 Orthophosphate (R05815, EC 6.3.5.11). Catalysed by cobyrinic acid a,c-diamide synthase: K9D25_12205.

Heme biosynthesis, plants and bacteria, glutamate => heme (module M00121, partly present)
1. L-Glutamate <=> L-Glutamyl-tRNA(Glu). tRNA(Glu) + L-Glutamate + ATP <=> L-Glutamyl-tRNA(Glu) + Diphosphate + AMP (R05578, EC 6.1.1.17). Catalysed by glutamyl-tRNA synthetase: gltX (K9D25_15040), K9D25_19400.
2. L-Glutamyl-tRNA(Glu) <=> (S)-4-Amino-5-oxopentanoate. Reaction R04109. No gene is listed for this step.
3. (S)-4-Amino-5-oxopentanoate <=> 5-Aminolevulinate. 5-Aminolevulinate <=> (S)-4-Amino-5-oxopentanoate (R02272, EC 5.4.3.8). Catalysed by glutamate-1-semialdehyde 2,1-aminomutase: K9D25_19305.
4. 5-Aminolevulinate <=> Porphobilinogen. 2 5-Aminolevulinate <=> Porphobilinogen + 2 H2O (R00036, EC 4.2.1.24). Catalysed by porphobilinogen synthase: hemB (K9D25_16430).
5. Porphobilinogen <=> Hydroxymethylbilane. 4 Porphobilinogen + H2O <=> Hydroxymethylbilane + 4 Ammonia (R00084, EC 2.5.1.61). Catalysed by hydroxymethylbilane synthase: hemC (K9D25_10620).
6. Hydroxymethylbilane <=> Uroporphyrinogen III. Hydroxymethylbilane <=> Uroporphyrinogen III + H2O (R03165, EC 4.2.1.75). Catalysed by uroporphyrinogen-III synthase: K9D25_10625.
7. Uroporphyrinogen III <=> Coproporphyrinogen III. Uroporphyrinogen III <=> Coproporphyrinogen III + 4 CO2 (R03197, EC 4.1.1.37). Catalysed by uroporphyrinogen decarboxylase: hemE (K9D25_05840).
8. Coproporphyrinogen III <=> Protoporphyrinogen IX. Coproporphyrinogen III + Oxygen <=> Protoporphyrinogen IX + 2 CO2 + 2 H2O (R03220, EC 1.3.3.3). Catalysed by coproporphyrinogen III oxidase: hemF (K9D25_12605). Alternatively: Coproporphyrinogen III + 2 S-Adenosyl-L-methionine <=> Protoporphyrinogen IX + 2 CO2 + 2 L-Methionine + 2 5'-Deoxyadenosine (R06895, EC 1.3.98.3). Catalysed by oxygen-independent coproporphyrinogen III oxidase: hemN (K9D25_02440).
9. Protoporphyrinogen IX <=> Protoporphyrin. Protoporphyrinogen IX + 3 Acceptor <=> Protoporphyrin + 3 Reduced acceptor (R12605, EC 1.3.99.-). Catalysed by protoporphyrinogen IX oxidase: hemJ (K9D25_05845), K9D25_11850.
10. Protoporphyrin <=> Heme. Protoporphyrin + Fe2+ <=> Heme + 2 H+ (R00310, EC 4.98.1.1). Catalysed by protoporphyrin/coproporphyrin ferrochelatase: hemH (K9D25_05510).

3-Hydroxypropionate bi-cycle (module M00376, partly present)
1. Acetyl-CoA <=> Malonyl-CoA. Reaction R00742 (accC, K9D25_10690, accD, accB), as in step 1 of module M00082.
2. Malonyl-CoA <=> 3-Oxopropanoate. Reaction R00740. No gene is listed for this step.
3. 3-Oxopropanoate <=> 3-Hydroxypropanoate. 3-Hydroxypropanoate + NADP+ <=> 3-Oxopropanoate + NADPH + H+ (R09289, EC 1.1.1.-). Catalysed by 3-hydroxy acid dehydrogenase / malonic semialdehyde reductase: K9D25_19335.
4. 3-Hydroxypropanoate <=> 3-Hydroxypropionyl-CoA. Reaction R09286. No gene is listed for this step.
5. 3-Hydroxypropionyl-CoA <=> Propenoyl-CoA. 3-Hydroxypropionyl-CoA <=> Propenoyl-CoA + H2O (R03045, EC 4.2.1.17). Catalysed by enoyl-CoA hydratase: K9D25_21015.
6. Propenoyl-CoA <=> Propanoyl-CoA. Reaction R00919. No gene is listed for this step.
7. Propanoyl-CoA <=> (S)-Methylmalonyl-CoA. Reaction R01859 (K9D25_00555, K9D25_00550), as in step 1 of module M00741.
8. (S)-Methylmalonyl-CoA <=> (R)-Methylmalonyl-CoA. Reaction R02765 (mce), as in step 2 of module M00741.
9. (R)-Methylmalonyl-CoA <=> Succinyl-CoA. Reaction R00833 (K9D25_00560, scpA), as in step 3 of module M00741.
10. Succinyl-CoA <=> Succinate. Reaction R00406. No gene is listed for this step.
11. Succinate <=> Fumarate. Reaction R02164 (sdhA, K9D25_07955, sdhC, sdhD), as in step 8 of module M00009.
12. Fumarate <=> (S)-Malate. Reaction R01082 (fumC), as in step 9 of module M00009.
13. (S)-Malate <=> L-Malyl-CoA. Reaction R00406. No gene is listed for this step.
14. L-Malyl-CoA <=> Acetyl-CoA + Glyoxylate. Reaction R00473. No gene is listed for this step.
15. From the product of step 6: Propanoyl-CoA <=> L-erythro-3-Methylmalyl-CoA. Reaction R00934. No gene is listed for this step.
16. L-erythro-3-Methylmalyl-CoA <=> 2-Methylfumaryl-CoA. Reaction R05076. No gene is listed for this step.
17. 2-Methylfumaryl-CoA <=> 3-Methylfumaryl-CoA (R09283, EC 5.4.1.3). Catalysed by 2-methylfumaryl-CoA isomerase: K9D25_22035.
18. 3-Methylfumaryl-CoA <=> (3S)-Citramalyl-CoA. 3-Methylfumaryl-CoA + H2O <=> (3S)-Citramalyl-CoA (R09282, EC 4.2.1.153). Catalysed by 3-methylfumaryl-CoA hydratase: K9D25_21915.
19. (3S)-Citramalyl-CoA <=> Acetyl-CoA + Pyruvate. Reaction R00237. No gene is listed for this step.

Reductive citrate cycle (Arnon-Buchanan cycle) (module M00173, partly present)
1. Acetyl-CoA <=> Pyruvate. Reaction R01196 or R10866. No gene is listed for this step.
2. Pyruvate <=> Phosphoenolpyruvate. Reaction R00206 (ppdK), as in step 2 of module M00169.
3. Phosphoenolpyruvate <=> Oxaloacetate. Orthophosphate + Oxaloacetate <=> H2O + Phosphoenolpyruvate + CO2 (R00345, EC 4.1.1.31). Catalysed by phosphoenolpyruvate carboxylase: ppc (K9D25_12865).
- Alternative to steps 2-3: Pyruvate <=> Oxaloacetate. ATP + Pyruvate + HCO3- <=> ADP + Orthophosphate + Oxaloacetate (R00344, EC 6.4.1.1). Catalysed by pyruvate carboxylase: pyc (K9D25_22195).
4. Oxaloacetate <=> (S)-Malate. Reaction R00342 (mdh), as in step 10 of module M00009.
5. (S)-Malate <=> Fumarate. Reaction R01082 (fumC), as in step 9 of module M00009.
6. Fumarate <=> Succinate. Reaction R02164 (sdhA, K9D25_07955, sdhC, sdhD), as in step 8 of module M00009.
7. Succinate <=> Succinyl-CoA. Reaction R00405 (sucD, sucC), as in step 7 of module M00009.
8. Succinyl-CoA <=> 2-Oxoglutarate. Reaction R01197. No gene is listed for this step.
9. 2-Oxoglutarate <=> Isocitrate. Reaction R00267 (K9D25_13890), as in step 3 of module M00009.
10. Isocitrate <=> cis-Aconitate. Reaction R01900 (acnA), as in step 2 of module M00009.
11. cis-Aconitate <=> Citrate. Reaction R01325 (acnA), as in step 2 of module M00009.
12. Citrate <=> (3S)-Citryl-CoA. Reaction R01322. No gene is listed for this step.
13. (3S)-Citryl-CoA <=> Oxaloacetate + Acetyl-CoA. Reaction R00354. No gene is listed for this step.

Photorespiration (module M00532, partly present)
1. D-Ribulose 1,5-bisphosphate <=> 2-Phosphoglycolate + 3-Phospho-D-glycerate. D-Ribulose 1,5-bisphosphate + Oxygen <=> 3-Phospho-D-glycerate + 2-Phosphoglycolate (R03140, EC 4.1.1.39). Catalysed by ribulose-bisphosphate carboxylase large chain: K9D25_00645; ribulose-bisphosphate carboxylase small chain: K9D25_00640.
2. 2-Phosphoglycolate <=> Glycolate. 2-Phosphoglycolate + H2O <=> Glycolate + Orthophosphate (R01334, EC 3.1.3.18). Catalysed by phosphoglycolate phosphatase: K9D25_11280, K9D25_13795, K9D25_19485.
3. Glycolate + Oxygen <=> Glyoxylate + Hydrogen peroxide (R00475, EC 1.1.3.15). Catalysed by glycolate dehydrogenase FAD-linked subunit: K9D25_03885, K9D25_05350, K9D25_21485; glycolate dehydrogenase FAD-binding subunit: glcE (K9D25_03880), K9D25_05340, K9D25_21490; glycolate dehydrogenase iron-sulfur subunit: glcF (K9D25_03875), glcF (K9D25_05335), glcF (K9D25_21495).
4. Hydrogen peroxide => Oxygen. 2 Hydrogen peroxide <=> Oxygen + 2 H2O (R00009, EC 1.11.1.6). Catalysed by catalase: K9D25_06665.
5. From the product of step 3: Glyoxylate + L-Glutamate <=> 2-Oxoglutarate + Glycine. Glycine + 2-Oxoglutarate <=> Glyoxylate + L-Glutamate (R00372, EC 2.6.1.44). Catalysed by alanine-glyoxylate transaminase / serine-glyoxylate transaminase / serine-pyruvate transaminase: K9D25_12360.
- Alternative to step 5: Glyoxylate <=> Glycine. L-Alanine + Glyoxylate <=> Pyruvate + Glycine (R00369, EC 2.6.1.44). Catalysed by alanine-glyoxylate transaminase / serine-glyoxylate transaminase / serine-pyruvate transaminase: K9D25_12360.
6. Glycine <=> L-Serine. Reaction R00945 (K9D25_01660, K9D25_16400), as in step 4 of module M00975.
7. L-Serine + Glyoxylate <=> Hydroxypyruvate + Glycine (R00588, EC 2.6.1.45). Catalysed by alanine-glyoxylate transaminase / serine-glyoxylate transaminase / serine-pyruvate transaminase: K9D25_12360.
8. Hydroxypyruvate <=> D-Glycerate. D-Glycerate + NAD+ <=> Hydroxypyruvate + NADH + H+ (R01388, EC 1.1.1.26, 1.1.1.81). Catalysed by glyoxylate reductase: K9D25_01645; glyoxylate/hydroxypyruvate reductase: K9D25_00070, K9D25_00950. Alternatively: D-Glycerate + NADP+ <=> Hydroxypyruvate + NADPH + H+ (R01392, EC 1.1.1.79, 1.1.1.81). Catalysed by glyoxylate/hydroxypyruvate reductase: K9D25_00070, K9D25_00950.
9. D-Glycerate <=> 3-Phospho-D-glycerate. Reaction R01514. No gene is listed for this step.
10. From the product of step 7: Glycine <=> Ammonia. Glycine + Tetrahydrofolate + NAD+ <=> 5,10-Methylenetetrahydrofolate + Ammonia + CO2 + NADH + H+ (R01221, EC 1.4.1.27). Catalysed by dihydrolipoyl dehydrogenase: lpdA.

KDO2-lipid A biosynthesis, Raetz pathway, LpxL-LpxM type (module M00060, partly present)
1. UDP-N-acetyl-alpha-D-glucosamine <=> UDP-3-O-(3-hydroxytetradecanoyl)-N-acetylglucosamine. (3R)-3-Hydroxytetradecanoyl-[acyl-carrier protein] + UDP-N-acetyl-alpha-D-glucosamine <=> Acyl-carrier protein + UDP-3-O-(3-hydroxytetradecanoyl)-N-acetylglucosamine (R04567, EC 2.3.1.129). Catalysed by UDP-N-acetylglucosamine acyltransferase: lpxA (K9D25_15020).
2. UDP-3-O-(3-hydroxytetradecanoyl)-N-acetylglucosamine <=> UDP-3-O-(3-hydroxytetradecanoyl)-D-glucosamine. UDP-3-O-(3-hydroxytetradecanoyl)-N-acetylglucosamine + H2O <=> UDP-3-O-(3-hydroxytetradecanoyl)-D-glucosamine + Acetate (R04587, EC 3.5.1.108). Catalysed by UDP-3-O-[3-hydroxymyristoyl] N-acetylglucosamine deacetylase: lpxC (K9D25_09265).
3. UDP-3-O-(3-hydroxytetradecanoyl)-D-glucosamine <=> UDP-2,3-bis(3-hydroxytetradecanoyl)glucosamine. UDP-3-O-(3-hydroxytetradecanoyl)-D-glucosamine + (3R)-3-Hydroxytetradecanoyl-[acyl-carrier protein] <=> UDP-2,3-bis(3-hydroxytetradecanoyl)glucosamine + Acyl-carrier protein (R04550, EC 2.3.1.191). Catalysed by UDP-3-O-[3-hydroxymyristoyl] glucosamine N-acyltransferase: lpxD (K9D25_15010).
4. UDP-2,3-bis(3-hydroxytetradecanoyl)glucosamine <=> Lipid X. UDP-2,3-bis(3-hydroxytetradecanoyl)glucosamine + H2O <=> UMP + Lipid X (R04549, EC 3.6.1.54). Catalysed by UDP-2,3-diacylglucosamine hydrolase: lpxI (K9D25_15025).
5. UDP-2,3-bis(3-hydroxytetradecanoyl)glucosamine + Lipid X <=> Lipid A disaccharide. UDP-2,3-bis(3-hydroxytetradecanoyl)glucosamine + Lipid X <=> UDP + Lipid A disaccharide (R04606, EC 2.4.1.182). Catalysed by lipid-A-disaccharide synthase: lpxB (K9D25_15030).
6. Lipid A disaccharide <=> 2,3,2'3'-Tetrakis(3-hydroxytetradecanoyl)-D-glucosaminyl-1,6-beta-D-glucosamine 1,4'-bisphosphate. ATP + Lipid A disaccharide <=> ADP + 2,3,2'3'-Tetrakis(3-hydroxytetradecanoyl)-D-glucosaminyl-1,6-beta-D-glucosamine 1,4'-bisphosphate (R04657, EC 2.7.1.130). Catalysed by tetraacyldisaccharide 4'-kinase: lpxK (K9D25_04840).
7. 2,3,2'3'-Tetrakis(3-hydroxytetradecanoyl)-D-glucosaminyl-1,6-beta-D-glucosamine 1,4'-bisphosphate <=> 3-Deoxy-D-manno-octulosonyl-lipid IV(A). 2,3,2'3'-Tetrakis(3-hydroxytetradecanoyl)-D-glucosaminyl-1,6-beta-D-glucosamine 1,4'-bisphosphate + CMP-3-deoxy-D-manno-octulosonate <=> 3-Deoxy-D-manno-octulosonyl-lipid IV(A) + CMP (R04658, EC 2.4.99.12). Catalysed by 3-deoxy-D-manno-octulosonic-acid transferase: K9D25_04845.
8. 3-Deoxy-D-manno-octulosonyl-lipid IV(A) <=> KDO2-lipid IVA. 3-Deoxy-D-manno-octulosonyl-lipid IV(A) + CMP-3-deoxy-D-manno-octulosonate <=> KDO2-lipid IVA + CMP (R05074, EC 2.4.99.13). Catalysed by 3-deoxy-D-manno-octulosonic-acid transferase: K9D25_04845.
9. KDO2-lipid IVA <=> Lauroyl-KDO2-lipid IV(A). Dodecanoyl-[acyl-carrier protein] + KDO2-lipid IVA <=> Lauroyl-KDO2-lipid IV(A) + Acyl-carrier protein (R05146, EC 2.3.1.241). Catalysed by Kdo2-lipid IVA lauroyltransferase/acyltransferase: K9D25_19285.
10. Lauroyl-KDO2-lipid IV(A) <=> KDO2-lipid A. Reaction R05075. No gene is listed for this step.

Cobalamin biosynthesis, cobyrinate a,c-diamide => cobalamin (module M00122, partly present)
1. Cob(II)yrinate a,c diamide <=> Adenosyl cobyrinate a,c diamide. 2 ATP + 2 Cob(II)yrinate a,c diamide + [Reduced NADPH---hemoprotein reductase] <=> 2 Triphosphate + 2 Adenosyl cobyrinate a,c diamide + [Oxidized NADPH---hemoprotein reductase] (R12184, EC 2.5.1.17). Catalysed by cob(I)alamin adenosyltransferase: K9D25_07380; cob(I)alamin adenosyltransferase: cobO (K9D25_12145).
2. Adenosyl cobyrinate a,c diamide <=> Adenosyl cobyrinate hexaamide. Adenosyl cobyrinate a,c diamide + 4 L-Glutamine + 4 ATP + 4 H2O <=> Adenosyl cobyrinate hexaamide + 4 L-Glutamate + 4 Orthophosphate + 4 ADP (R05225, EC 6.3.5.10). Catalysed by adenosylcobyric acid synthase: K9D25_12135.
3. Adenosyl cobyrinate hexaamide <=> Adenosyl cobinamide. ATP + Adenosyl cobyrinate hexaamide + (R)-1-Aminopropan-2-ol <=> ADP + Orthophosphate + Adenosyl cobinamide (R07302, EC 6.3.1.10). Catalysed by adenosylcobinamide-phosphate synthase: cbiB (K9D25_12130).
4. Adenosyl cobinamide <=> Adenosyl cobinamide phosphate. Adenosyl cobinamide + ATP <=> Adenosyl cobinamide phosphate + ADP (R05221, EC 2.7.1.156). Catalysed by adenosylcobinamide kinase / adenosylcobinamide-phosphate guanylyltransferase: cobU (K9D25_12150). Alternatively: Adenosyl cobinamide + GTP <=> Adenosyl cobinamide phosphate + GDP (R06558, EC 2.7.1.156). Catalysed by adenosylcobinamide kinase / adenosylcobinamide-phosphate guanylyltransferase: cobU.
- Alternative to steps 3-4: Adenosyl cobyrinate hexaamide <=> Adenosyl cobinamide phosphate. Adenosyl cobyrinate hexaamide + D-1-Aminopropan-2-ol O-phosphate + ATP <=> Adenosyl cobinamide phosphate + ADP + Orthophosphate (R06529, EC 6.3.1.10). Catalysed by adenosylcobinamide-phosphate synthase: cbiB.
5. Adenosyl cobinamide phosphate <=> Adenosine-GDP-cobinamide. Adenosyl cobinamide phosphate + GTP <=> Adenosine-GDP-cobinamide + Diphosphate (R05222, EC 2.7.7.62). Catalysed by adenosylcobinamide kinase / adenosylcobinamide-phosphate guanylyltransferase: cobU.
6. New starting compound: Dimethylbenzimidazole <=> N1-(5-Phospho-alpha-D-ribosyl)-5,6-dimethylbenzimidazole. Nicotinate D-ribonucleotide + Dimethylbenzimidazole <=> Nicotinate + N1-(5-Phospho-alpha-D-ribosyl)-5,6-dimethylbenzimidazole + H+ (R04148, EC 2.4.2.21). Catalysed by nicotinate-nucleotide--dimethylbenzimidazole phosphoribosyltransferase: cobT (K9D25_19580).
7. N1-(5-Phospho-alpha-D-ribosyl)-5,6-dimethylbenzimidazole <=> alpha-Ribazole. Reaction R04594. No gene is listed for this step.
8. Adenosine-GDP-cobinamide + alpha-Ribazole <=> Cobamide coenzyme. Cobamide coenzyme + GMP <=> Adenosine-GDP-cobinamide + alpha-Ribazole (R05223, EC 2.7.8.26). Catalysed by adenosylcobinamide-GDP ribazoletransferase: cobS (K9D25_19590).

Riboflavin biosynthesis, plants and bacteria, GTP => riboflavin/FMN/FAD (module M00125, partly present)
1. GTP <=> 2,5-Diamino-6-(5-phospho-D-ribosylamino)pyrimidin-4(3H)-one. GTP + 4 H2O <=> Formate + 2,5-Diamino-6-(5-phospho-D-ribosylamino)pyrimidin-4(3H)-one + 2 Orthophosphate (R00425, EC 3.5.4.25). Catalysed by GTP cyclohydrolase II: ribA (K9D25_06780); 3,4-dihydroxy 2-butanone 4-phosphate synthase / GTP cyclohydrolase II: ribB (K9D25_03425).
